Cardiolipin Biosynthesis CL(i-14:0/20:0/20:0/20:0) (SMP0246255, PW248015)

Organism: Homo sapiens
Category: Metabolite Pathway / Metabolic

Summary:
Cardiolipin (CL) is an important component of the inner mitochondrial membrane where it constitutes about 20% of the total lipid composition. It is essential for the optimal function of numerous enzymes that are involved in mitochondrial energy metabolism (Wikipedia). Cardiolipin biosynthesis occurs mainly in the mitochondria, but there also exists an alternative synthesis route for CDP-diacylglycerol that takes place in the endoplasmic reticulum. This second route may supplement this pathway. All membrane-localized enzymes are coloured dark green in the image. First, dihydroxyacetone phosphate (or glycerone phosphate) from glycolysis is used by the cytosolic enzyme glycerol-3-phosphate dehydrogenase [NAD(+)] to synthesize sn-glycerol 3-phosphate. Second, the mitochondrial outer membrane enzyme glycerol-3-phosphate acyltransferase esterifies an acyl-group to the sn-1 position of sn-glycerol 3-phosphate to form 1-acyl-sn-glycerol 3-phosphate (lysophosphatidic acid or LPA). Third, the enzyme 1-acyl-sn-glycerol-3-phosphate acyltransferase converts LPA into phosphatidic acid (PA or 1,2-diacyl-sn-glycerol 3-phosphate) by esterifying an acyl-group to the sn-2 position of the glycerol backbone. PA is then transferred to the inner mitochondrial membrane to continue cardiolipin synthesis. Fourth, magnesium-dependent phosphatidate cytidylyltransferase catalyzes the conversion of PA into CDP-diacylglycerol. Fifth, CDP-diacylglycerol--glycerol-3-phosphate 3-phosphatidyltransferase synthesizes phosphatidylglycerophosphate (PGP). Sixth, phosphatidylglycerophosphatase and protein-tyrosine phosphatase dephosphorylates PGP to form phosphatidylglycerol (PG). Last, cardiolipin synthase catalyzes the synthesis of cardiolipin by transferring a phosphatidyl group from a second CDP-diacylglycerol to PG. It requires a divalent metal cation cofactor.

Proteins:
Glycerol-3-phosphate dehydrogenase [NAD(+)], cytoplasmic (GPD1, P21695); 1-Acyl-sn-glycerol-3-phosphate acyltransferase epsilon (AGPAT5, Q9NUQ2); Phosphatidate cytidylyltransferase 2 (CDS2, O95674); CDP-diacylglycerol--glycerol-3-phosphate 3-phosphatidyltransferase, mitochondrial (PGS1, Q32NB8); Phosphatidylglycerophosphatase and protein-tyrosine phosphatase 1 (PTPMT1, Q8WUK0); Cardiolipin synthase (CRLS1, Q9UJA2); Glycerol-3-phosphate acyltransferase

Genes in the diagram:
GPAM

Metabolites:
CDP-DG(20:0/20:0); Coenzyme A; Cytidine monophosphate; Cytidine triphosphate; Dihydroxyacetone phosphate; Eicosanoyl-CoA; Glycerol 3-phosphate; Hydrogen Ion; Isotetradecanoyl-CoA; LysoPA(i-14:0/0:0); NAD; NADH; PG(16:0/16:0); Phosphate; Pyrophosphate; Water

Reactions among these elements:
1. Dihydroxyacetone phosphate + NADH => Glycerol 3-phosphate + NAD; catalyst: Glycerol-3-phosphate dehydrogenase [NAD(+)], cytoplasmic (GPD1)
2. Isotetradecanoyl-CoA + Glycerol 3-phosphate => Coenzyme A + LysoPA(i-14:0/0:0); catalyst: Glycerol-3-phosphate acyltransferase (GPAM)

References:
PMID 16678169, PMID 21173190, PMID 22409430, PMID 18238778, PMID 16460752, PMID 24549054, PMID 7772607, PMID 14702039, PMID 17974005